UDP-N-acetylmuramoyl-pentapeptide biosynthesis I (meso-diaminopimelate containing) in an organism or community that the file does not name
Subsystem of metaCycRxns (SysBioChalmers/RAVEN), a genome-scale metabolic model of an organism or community that the file does not name. It holds 8 reactions.

- ATP + 2 D-Alanine -> ADP + Ala-Ala + H+ + Phosphate. D-AlanineD-Alanine ligase (ADP-forming) (EC 6.3.2.4), no gene assigned.
- ATP + Ala-Ala + UDP-N-acetylmuramoyl-L-alanyl-D-gamma-glutamyl-meso-2-6-diaminopimelate -> ADP + UDP-N-acetylmuramoyl-L-Ala-D-gamma-Glu-6-carboxy-L-Lys-(D-Ala)2 + H+ + Phosphate. UDP-N-acetylmuramoyl-L-alanyl-D-glutamyl-meso-2,6-diaminopimelate ligase (EC 6.3.2.10), no gene assigned.
- Phosphoenolpyruvate + UDP-N-acetylglucosamine -> Phosphate + UDP-N-acetylglucosamine enolpyruvate. Phosphoenolpyruvate:UDP-N-acetyl-D-glucosamine (EC 2.5.1.7), no gene assigned.
- NADPH + H+ + UDP-N-acetylglucosamine enolpyruvate -> NADP + UDP-MurNAc. UDP-N-acetylmuramate:NADP+ oxidoreductase (EC 1.3.1.98), no gene assigned.
- ATP + L-Alanine + UDP-MurNAc -> ADP + UDP-N-acetylmuramoyl-L-alanine + H+ + Phosphate. UDP-N-acetylmuramate:L-alanine ligase (ADP-forming) (EC 6.3.2.8), no gene assigned.
- ATP + UDP-N-acetylmuramoyl-L-alanine + D-Glutamate -> ADP + H+ + Phosphate + UDP-N-acetylmuramoyl-L-alanyl-D-glutamate. UDP-N-acetylmuramoyl-L-alanine:D-glutamate ligase(ADP-forming) (EC 6.3.2.9), no gene assigned.
- ATP + meso-2,6-Diaminopimelate + UDP-N-acetylmuramoyl-L-alanyl-D-glutamate -> ADP + H+ + Phosphate + UDP-N-acetylmuramoyl-L-alanyl-D-gamma-glutamyl-meso-2-6-diaminopimelate. UDP-N-acetylmuramoyl-L-alanyl-D-glutamate:meso-2,6- (EC 6.3.2.13), no gene assigned.
- L-Glutamate <-> D-Glutamate. L-Glutamate racemase (EC 5.1.1.3), no gene assigned.